Organism: Homo sapiens
Category: Metabolite Pathway / Metabolic

Summary
A triglyceride (TG, triacylglycerol, TAG, or triacylglyceride) is an ester derived from glycerol and three fatty acids. Triglycerides are the main constituents of body fat in humans and other animals, as well as vegetable fat. They are also present in the blood to enable the bidirectional transference of adipose fat and blood glucose from the liver, and are a major component of human skin oils. (Wikipedia) De novo biosynthesis of triglycerides is also known as the phosphatidic acid pathway, and it is mainly associated with the liver and adipose tissue. All membrane-localized enzymes are coloured dark green in the image. First, dihydroxyacetone phosphate (or glycerone phosphate) from glycolysis is used by the cytosolic enzyme glycerol-3-phosphate dehydrogenase [NAD(+)] to synthesize sn-glycerol 3-phosphate. Second, the mitochondrial outer membrane enzyme glycerol-3-phosphate acyltransferase esterifies an acyl-group to the sn-1 position of sn-glycerol 3-phosphate to form 1-acyl-sn-glycerol 3-phosphate (lysophosphatidic acid or LPA). The next three steps are localized to the endoplasmic reticulum membrane. The enzyme 1-acyl-sn-glycerol-3-phosphate acyltransferase converts LPA into phosphatidic acid (1,2-diacyl-sn-glycerol 3-phosphate) by esterifying an acyl-group to the sn-2 position of the glycerol backbone. Next, magnesium-dependent phosphatidate phosphatase catalyzes the conversion of phosphatidic acid into diacylglycerol. Last, the enzyme diacylglycerol O-acyltransferase synthesizes triacylglycerol from diacylglycerol and a fatty acyl-CoA.

Reactions
1. NADH + Dihydroxyacetone phosphate + Hydrogen Ion => NAD + Glycerol 3-phosphate; catalysed by Glycerol-3-phosphate dehydrogenase [NAD(+)], cytoplasmic (GPD1)
2. Isoheneicosanoyl-CoA + Glycerol 3-phosphate => Coenzyme A + LPA(i-21:0/0:0); catalysed by Glycerol-3-phosphate acyltransferase 1, mitochondrial (GPAM)
3. LPA(i-21:0/0:0) + Tridecanoyl-CoA => Coenzyme A + PA(i-21:0/13:0); catalysed by 1-acyl-sn-glycerol-3-phosphate acyltransferase alpha (AGPAT1)
4. Water + PA(i-21:0/13:0) => DG(i-21:0/13:0/0:0) + Phosphate; catalysed by Phosphatidate phosphatase LPIN1 (LPIN1)
5. DG(i-21:0/13:0/0:0) + Isooctadecanoyl-CoA => Coenzyme A + TG(i-21:0/13:0/i-18:0); catalysed by Diacylglycerol O-acyltransferase 1 (DGAT1)

Linked pathways
Glycolysis via Dihydroxyacetone phosphate

Proteins
Glycerol-3-phosphate acyltransferase 1, mitochondrial (GPAM, Q9HCL2); Glycerol-3-phosphate dehydrogenase [NAD(+)], cytoplasmic (GPD1, P21695); 1-acyl-sn-glycerol-3-phosphate acyltransferase alpha (AGPAT1, Q99943); Diacylglycerol O-acyltransferase 1 (DGAT1, O75907); Phosphatidate phosphatase LPIN1 (LPIN1, Q14693)

Metabolites
Coenzyme A; DG(i-21:0/13:0/0:0); Dihydroxyacetone phosphate; Glycerol 3-phosphate; Hydrogen Ion; Isoheneicosanoyl-CoA; Isooctadecanoyl-CoA; LPA(i-21:0/0:0); NAD; NADH; PA(i-21:0/13:0); Phosphate; TG(i-21:0/13:0/i-18:0); Tridecanoyl-CoA; Water

References
PMID 18238778, PMID 21873652, PMID 16214399, PMID 8944226, PMID 24549054, PMID 7772607, PMID 14702039, PMID 17974005

Pathway: De Novo Triacylglycerol Biosynthesis TG(i-21:0/13:0/i-18:0) (SMP0040790, PW041694)